# Cardiolipin Biosynthesis CL(11:0/11:0/20:0/25:0) (PW184350)

Organism: Homo sapiens
Category: Metabolic

## Reactions among these elements
1. Dihydroxyacetone phosphate + NADH => Glycerol 3-phosphate + NAD; catalyst: Glycerol-3-phosphate dehydrogenase [NAD(+)], cytoplasmic (GPD1)

## Proteins
Glycerol-3-phosphate dehydrogenase [NAD(+)], cytoplasmic (GPD1, P21695); 1-Acyl-sn-glycerol-3-phosphate acyltransferase epsilon (AGPAT5, Q9NUQ2); Phosphatidate cytidylyltransferase 2 (CDS2, O95674); CDP-diacylglycerol--glycerol-3-phosphate 3-phosphatidyltransferase, mitochondrial (PGS1, Q32NB8); Phosphatidylglycerophosphatase and protein-tyrosine phosphatase 1 (PTPMT1, Q8WUK0); Cardiolipin synthase (CRLS1, Q9UJA2); Glycerol-3-phosphate acyltransferase

## Genes in the diagram
GPAM

## Metabolites
CDP-DG(20:0/25:0); Coenzyme A; Cytidine monophosphate; Cytidine triphosphate; Dihydroxyacetone phosphate; Glycerol 3-phosphate; Hydrogen Ion; NAD; NADH; PG(16:0/16:0); Phosphate; Pyrophosphate; Undecanoyl-CoA; Water

## Summary
Cardiolipin (CL) is an important component of the inner mitochondrial membrane where it constitutes about 20% of the total lipid composition. It is essential for the optimal function of numerous enzymes that are involved in mitochondrial energy metabolism (Wikipedia). Cardiolipin biosynthesis occurs mainly in the mitochondria, but there also exists an alternative synthesis route for CDP-diacylglycerol that takes place in the endoplasmic reticulum. This second route may supplement this pathway. All membrane-localized enzymes are coloured dark green in the image. First, dihydroxyacetone phosphate (or glycerone phosphate) from glycolysis is used by the cytosolic enzyme glycerol-3-phosphate dehydrogenase [NAD(+)] to synthesize sn-glycerol 3-phosphate. Second, the mitochondrial outer membrane enzyme glycerol-3-phosphate acyltransferase esterifies an acyl-group to the sn-1 position of sn-glycerol 3-phosphate to form 1-acyl-sn-glycerol 3-phosphate (lysophosphatidic acid or LPA). Third, the enzyme 1-acyl-sn-glycerol-3-phosphate acyltransferase converts LPA into phosphatidic acid (PA or 1,2-diacyl-sn-glycerol 3-phosphate) by esterifying an acyl-group to the sn-2 position of the glycerol backbone. PA is then transferred to the inner mitochondrial membrane to continue cardiolipin synthesis. Fourth, magnesium-dependent phosphatidate cytidylyltransferase catalyzes the conversion of PA into CDP-diacylglycerol. Fifth, CDP-diacylglycerol--glycerol-3-phosphate 3-phosphatidyltransferase synthesizes phosphatidylglycerophosphate (PGP). Sixth, phosphatidylglycerophosphatase and protein-tyrosine phosphatase dephosphorylates PGP to form phosphatidylglycerol (PG). Last, cardiolipin synthase catalyzes the synthesis of cardiolipin by transferring a phosphatidyl group from a second CDP-diacylglycerol to PG. It requires a divalent metal cation cofactor.

## References
PMID 16678169, PMID 21173190, PMID 22409430, PMID 16460752